One subsystem of Andres (Talon-Jost/SynCom), a genome-scale metabolic model of an organism or community that the file does not name: 17 reactions and 6 genes.

- H2O + Chitobiose -> 2 N-Acetyl-D-glucosamine in the cytosol. chitobiose N-acetylglucosaminohydrolase (EC 3.2.1.52, 3.2.1.29, 3.2.1.30), encoded by gnl_DSMZ_unitig_0_quiver_consensus_2135225_2136184.
- H2O + N-Acetyl-D-glucosamine 6-phosphate -> Acetate + D-Glucosamine phosphate in the cytosol. N-Acetyl-D-glucosamine-6-phosphate amidohydrolase (EC 3.5.1.25, 3.5.1.80), no gene assigned.
- H2O + N-Acetyl-D-galactosamine 6-phosphate <-> Acetate + D-Galactosamine 6-phosphate in the cytosol. N-Acetyl-D-galactosamine 6-phosphate amidohydrolase (EC 3.5.1.25, 3.5.1.80), no gene assigned.
- D-Glucosamine1-phosphate <-> D-Glucosamine phosphate in the cytosol. D-Glucosamine 1-phosphate 1,6-phosphomutase (EC 5.4.2.10), encoded by gnl_DSMZ_unitig_0_quiver_consensus_937255_938589.
- H2O + GA2 -> N-Acetyl-D-chondrosamine + LacCer in the cytosol. beta-D-Galactosyl-1,4-beta-D-glucosylceramide N-acetylhexosaminohydrolase (EC 3.2.1.52, 3.2.1.29, 3.2.1.30), encoded by gnl_DSMZ_unitig_0_quiver_consensus_2135225_2136184.
- H2O + N-Acetylmuramoyl-Ala <-> L-Alanine + N-Acetyl-D-muramoate in the cytosol. N-Acetylmuramoyl-Ala amidohydrolase (EC 3.5.1.28, 3.4.19.10), encoded by gnl_DSMZ_unitig_0_quiver_consensus_969826_970365.
- H2O + Globoside -> N-Acetyl-D-chondrosamine + Trihexosylceramide in the cytosol. Trihexosylceramide N-acetylhexosaminohydrolase (EC 3.2.1.52, 3.2.1.29, 3.2.1.30), encoded by gnl_DSMZ_unitig_0_quiver_consensus_2135225_2136184.
- Acetyl-CoA + D-Glucosamine1-phosphate -> H+ + CoA + N-Acetyl-D-glucosamine1-phosphate in the cytosol. Acetyl-CoA:D-glucosamine-1-phosphate N-acetyltransferase (EC 2.3.1.157), encoded by gnl_DSMZ_unitig_0_quiver_consensus_7075915_7074554.
- UTP + N-Acetyl-D-glucosamine1-phosphate <-> PPi + UDP-N-acetylglucosamine in the cytosol. UTP:N-acetyl-alpha-D-glucosamine-1-phosphate uridylyltransferase (EC 2.7.7.23), encoded by gnl_DSMZ_unitig_0_quiver_consensus_7075915_7074554.
- Phosphoenolpyruvate + UDP-N-acetylglucosamine -> Phosphate + UDP-N-acetylglucosamine enolpyruvate in the cytosol. Phosphoenolpyruvate:UDP-N-acetyl-D-glucosamine 1-carboxyvinyl-transferase (EC 2.5.1.7), encoded by gnl_DSMZ_unitig_0_quiver_consensus_1069546_1070808.
- H+ + NADH + UDP-N-acetylglucosamine enolpyruvate -> NAD + UDP-MurNAc in the cytosol. UDP-N-acetylmuramate:NADP+ oxidoreductase (EC 1.3.1.98, 1.1.1.158), encoded by gnl_DSMZ_unitig_0_quiver_consensus_1951535_1952539.
- H+ + NADPH + UDP-N-acetylglucosamine enolpyruvate -> NADP + UDP-MurNAc in the cytosol. UDP-N-acetylmuramate:NADP+ oxidoreductase (EC 1.3.1.98, 1.1.1.158), encoded by gnl_DSMZ_unitig_0_quiver_consensus_1951535_1952539.
- H2O + GM2 -> N-Acetyl-D-chondrosamine + GM3 in the cytosol. N-Acetyl-D-galactosaminyl-(N-acetylneuraminyl)-D-galactosyl-D- glucosylceramide N-acetylhexosaminohydrolase (EC 3.2.1.52, 3.2.1.29, 3.2.1.30), encoded by gnl_DSMZ_unitig_0_quiver_consensus_2135225_2136184.
- H2O + Chitobiose -> 2 N-Acetyl-beta-D-glucosamine in the cytosol. chitobiose N-acetylglucosaminohydrolase (EC 3.2.1.52, 3.2.1.29, 3.2.1.30), encoded by gnl_DSMZ_unitig_0_quiver_consensus_2135225_2136184.
- H2O + GA2 -> LacCer + N-Acetyl-beta-D-galactosamine in the cytosol. beta-D-Galactosyl-1,4-beta-D-glucosylceramide N-acetylhexosaminohydrolase (EC 3.2.1.52, 3.2.1.29, 3.2.1.30), encoded by gnl_DSMZ_unitig_0_quiver_consensus_2135225_2136184.
- H2O + Globoside -> Trihexosylceramide + N-Acetyl-beta-D-galactosamine in the cytosol. Trihexosylceramide N-acetylhexosaminohydrolase (EC 3.2.1.52, 3.2.1.29, 3.2.1.30), encoded by gnl_DSMZ_unitig_0_quiver_consensus_2135225_2136184.
- H2O + GM2 -> GM3 + N-Acetyl-beta-D-galactosamine in the cytosol. N-Acetyl-D-galactosaminyl-(N-acetylneuraminyl)-D-galactosyl-D- glucosylceramide N-acetylhexosaminohydrolase (EC 3.2.1.52, 3.2.1.29, 3.2.1.30), encoded by gnl_DSMZ_unitig_0_quiver_consensus_2135225_2136184.

Subsystem: peptidoglycan recycling I